E. coli iJR904 (bioasp/meneco-pp): Valine, leucine, and isoleucine metabolism
Organism: an organism or community that the file does not name
13 reactions.
The model file names no subsystems; reactions are grouped by the subsystem or pathway that their identifiers have in BiGG, VMH, KEGG or MetaCyc, so a group may be only a fragment of its pathway.

reaction | equation | compartment | EC | gene rule | PMID
ILETA: Isoleucine transaminase | 2-Oxoglutarate + ile-L <=> glu-L + (S)-3-Methyl-2-oxopentanoate | cytosol | 2.6.1.42 | - | -
VALTA: Valine transaminase | 2-Oxoglutarate + val-L <=> glu-L + 3-Methyl-2-oxobutanoate | cytosol | 2.6.1.42, 2.6.1.6 | - | -
IPPS: 2-isopropylmalate synthase | 3-Methyl-2-oxobutanoate + Acetyl-CoA + H2O => H+ + 3-Carboxy-3-hydroxy-4-methylpentanoate + CoA | cytosol | 2.3.3.13 | - | -
IPPMIb: 2-isopropylmalate hydratase | 2-Isopropylmaleate + H2O <=> 3-Carboxy-3-hydroxy-4-methylpentanoate | cytosol | 4.2.1.33 | - | -
VPAMTr: Valine-pyruvate aminotransferase | 3-Methyl-2-oxobutanoate + ala-L <=> Pyruvate + val-L | cytosol | 2.6.1.66 | - | -
ACHBS: 2-aceto-2-hydroxybutanoate synthase | 2-Oxobutanoate + H+ + Pyruvate => CO2 + (S)-2-Aceto-2-hydroxybutanoate | cytosol | 2.2.1.6 | - | -
KARA2: Ketol-acid reductoisomerase (2-Acetolactate) | (S)-2-Aceto-2-hydroxybutanoate + H+ + NADPH <=> NADP+ + (R)-2,3-Dihydroxy-3-methylpentanoate | cytosol | 1.1.1.86 | - | -
DHAD2: Dihydroxy-acid dehydratase (2,3-dihydroxy-3-methylpentanoate) | (R)-2,3-Dihydroxy-3-methylpentanoate => H2O + (S)-3-Methyl-2-oxopentanoate | cytosol | 4.2.1.9 | - | -
IPMD: 3-isopropylmalate dehydrogenase | 3-Carboxy-2-hydroxy-4-methylpentanoate + NAD+ => H+ + 3-Carboxy-4-methyl-2-oxopentanoate + NADH | cytosol | 1.1.1.85 | - | -
OMCDC: 2-Oxo-4-methyl-3-carboxypentanoate decarboxylation | 3-Carboxy-4-methyl-2-oxopentanoate + H+ => CO2 + 4-Methyl-2-oxopentanoate | cytosol | 1.1.1.85 | - | -
IPPMIa: 3-isopropylmalate dehydratase | 3-Carboxy-2-hydroxy-4-methylpentanoate <=> 2-Isopropylmaleate + H2O | cytosol | 4.2.1.33 | - | -
KARA1: Ketol-acid reductoisomerase (2,3-dihydroxy-3-methylbutanoate) | (R)-2,3-Dihydroxy-3-methylbutanoate + NADP+ <=> H+ + NADPH + (S)-2-Acetolactate | cytosol | 1.1.1.383, 1.1.1.86 | - | -
THRD_L: L-threonine deaminase | thr-L => Ammonium + 2-Oxobutanoate | cytosol | 4.3.1.19 | - | -